Pathway: Metabolic pathways - Rhizobium ruizarguesonis (part 3 of 10)
KEGG pathway rrg01100
Organism: Rhizobium ruizarguesonis (Prokaryotes > Bacteria > Alphaproteobacteria > Rhizobium)
Derived from the reference map by orthology, which does not show that the pathway is active here.

Glucuronate degradation, glucuronate => pyruvate + glyceraldehyde-3P (module M00061, complete in this genome):
4. 2-Dehydro-3-deoxy-D-gluconate <=> 2-Dehydro-3-deoxy-6-phospho-D-gluconate. ATP + 2-Dehydro-3-deoxy-D-gluconate <=> ADP + 2-Dehydro-3-deoxy-6-phospho-D-gluconate (R01541, EC 2.7.1.45). Catalysed by 2-dehydro-3-deoxygluconokinase: J3P73_18295.
5. 2-Dehydro-3-deoxy-6-phospho-D-gluconate <=> Pyruvate + D-Glyceraldehyde 3-phosphate. 2-Dehydro-3-deoxy-6-phospho-D-gluconate <=> D-Glyceraldehyde 3-phosphate + Pyruvate (R05605, EC 4.1.2.14). Catalysed by 2-dehydro-3-deoxyphosphogluconate aldolase / (4S)-4-hydroxy-2-oxoglutarate aldolase: J3P73_21530.

Tyrosine degradation, tyrosine => homogentisate (module M00044, complete in this genome):
1. L-Tyrosine <=> 3-(4-Hydroxyphenyl)pyruvate. L-Tyrosine + 2-Oxoglutarate <=> 3-(4-Hydroxyphenyl)pyruvate + L-Glutamate (R00734, EC 2.6.1.1, 2.6.1.57, 2.6.1.9). Catalysed by aspartate aminotransferase: J3P73_17740, J3P73_34005; aspartate aminotransferase: J3P73_23130; histidinol-phosphate aminotransferase: J3P73_08345, J3P73_22465, J3P73_23910, J3P73_35750; aromatic-amino-acid transaminase: J3P73_27540.
2. 3-(4-Hydroxyphenyl)pyruvate <=> Homogentisate. 3-(4-Hydroxyphenyl)pyruvate + Oxygen <=> Homogentisate + CO2 (R02521, EC 1.13.11.27). Catalysed by 4-hydroxyphenylpyruvate dioxygenase: hppD (J3P73_10335).
3. Homogentisate <=> 4-Maleylacetoacetate. Homogentisate + Oxygen <=> 4-Maleylacetoacetate (R02519, EC 1.13.11.5). Catalysed by homogentisate 1,2-dioxygenase: J3P73_10340.
4. 4-Maleylacetoacetate <=> 4-Fumarylacetoacetate (R03181, EC 5.2.1.2). Catalysed by maleylacetoacetate isomerase: maiA (J3P73_10350), maiA (J3P73_13955).
5. 4-Fumarylacetoacetate <=> Acetoacetate + Fumarate. Acetoacetate + Fumarate <=> 4-Fumarylacetoacetate + H2O (R01364, EC 3.7.1.2). Catalysed by fumarylacetoacetate (FAA) hydrolase: J3P73_10345.

Histidine degradation, histidine => N-formiminoglutamate => glutamate (module M00045, complete in this genome):
1. L-Histidine <=> Urocanate. L-Histidine <=> Urocanate + Ammonia (R01168, EC 4.3.1.3). Catalysed by histidine ammonia-lyase: J3P73_02140, hutH (J3P73_23125), J3P73_27745, hutH (J3P73_28950), J3P73_29160.
2. Urocanate <=> 4-Imidazolone-5-propanoate. 4-Imidazolone-5-propanoate <=> Urocanate + H2O (R02914, EC 4.2.1.49). Catalysed by urocanate hydratase: J3P73_02115, J3P73_28940.
3. 4-Imidazolone-5-propanoate <=> N-Formimino-L-glutamate. 4-Imidazolone-5-propanoate + H2O <=> N-Formimino-L-glutamate (R02288, EC 3.5.2.7). Catalysed by imidazolonepropionase: J3P73_28955.
4. N-Formimino-L-glutamate <=> N-Formyl-L-glutamate. N-Formimino-L-glutamate + H2O <=> N-Formyl-L-glutamate + Ammonia (R02286, EC 3.5.3.13). Catalysed by formimidoylglutamate deiminase: J3P73_28960.
5. N-Formyl-L-glutamate <=> L-Glutamate. N-Formyl-L-glutamate + H2O <=> Formate + L-Glutamate (R00525, EC 3.5.1.68). Catalysed by N-formylglutamate deformylase: hutG (J3P73_28945).

NAD biosynthesis, aspartate => quinolinate => NAD (module M00115, complete in this genome):
1. L-Aspartate <=> Iminoaspartate. L-Aspartate + Oxygen <=> Iminoaspartate + Hydrogen peroxide (R00481, EC 1.4.3.16). Catalysed by L-aspartate oxidase: J3P73_31195.
2. Iminoaspartate <=> Quinolinate. Quinolinate + 2 H2O + Orthophosphate <=> Iminoaspartate + Glycerone phosphate (R04292, EC 2.5.1.72). Catalysed by quinolinate synthase: nadA (J3P73_31200).
3. Quinolinate <=> Nicotinate D-ribonucleotide. Nicotinate D-ribonucleotide + Diphosphate + CO2 <=> Quinolinate + 5-Phospho-alpha-D-ribose 1-diphosphate (R03348, EC 2.4.2.19). Catalysed by nicotinate-nucleotide pyrophosphorylase (carboxylating): J3P73_31190.
4. Nicotinate D-ribonucleotide <=> Deamino-NAD+. ATP + Nicotinate D-ribonucleotide <=> Diphosphate + Deamino-NAD+ (R03005, EC 2.7.7.18). Catalysed by nicotinate-nucleotide adenylyltransferase: J3P73_24250.
5. Deamino-NAD+ <=> NAD+. ATP + Deamino-NAD+ + Ammonia <=> AMP + Diphosphate + NAD+ (R00189, EC 6.3.1.5). Catalysed by NAD+ synthase: nadE (J3P73_07555), J3P73_13675.

Coenzyme A biosynthesis, pantothenate => CoA (module M00120, complete in this genome):
1. Pantothenate <=> D-4'-Phosphopantothenate. ATP + Pantothenate <=> ADP + D-4'-Phosphopantothenate (R03018, EC 2.7.1.33). Catalysed by type I pantothenate kinase: J3P73_00205.
2. D-4'-Phosphopantothenate <=> (R)-4'-Phosphopantothenoyl-L-cysteine. CTP + D-4'-Phosphopantothenate + L-Cysteine <=> CMP + Diphosphate + (R)-4'-Phosphopantothenoyl-L-cysteine (R04231, EC 6.3.2.5). Catalysed by phosphopantothenoylcysteine decarboxylase / phosphopantothenate---cysteine ligase: coaBC (J3P73_02080).
3. (R)-4'-Phosphopantothenoyl-L-cysteine <=> Pantetheine 4'-phosphate. (R)-4'-Phosphopantothenoyl-L-cysteine <=> Pantetheine 4'-phosphate + CO2 (R03269, EC 4.1.1.36). Catalysed by phosphopantothenoylcysteine decarboxylase / phosphopantothenate---cysteine ligase: coaBC.
4. Pantetheine 4'-phosphate <=> Dephospho-CoA. ATP + Pantetheine 4'-phosphate <=> Diphosphate + Dephospho-CoA (R03035, EC 2.7.7.3). Catalysed by pantetheine-phosphate adenylyltransferase: coaD (J3P73_12250).
5. Dephospho-CoA <=> CoA. ATP + Dephospho-CoA <=> ADP + CoA (R00130, EC 2.7.1.24). Catalysed by dephospho-CoA kinase: J3P73_00025.

Galactonate degradation, De Ley-Doudoroff pathway, galactonate => glycerate-3P (module M00552, complete in this genome):
1. D-Galactonate <=> 2-Dehydro-3-deoxy-D-galactonate. D-Galactonate <=> 2-Dehydro-3-deoxy-D-galactonate + H2O (R03033, EC 4.2.1.6). Catalysed by galactonate dehydratase: J3P73_19855, dgoD (J3P73_21900), J3P73_26790, J3P73_26820, J3P73_27865.
2. 2-Dehydro-3-deoxy-D-galactonate <=> 2-Dehydro-3-deoxy-6-phospho-D-galactonate. ATP + 2-Dehydro-3-deoxy-D-galactonate <=> ADP + 2-Dehydro-3-deoxy-6-phospho-D-galactonate (R03387, EC 2.7.1.58). Catalysed by 2-dehydro-3-deoxygalactonokinase: J3P73_05230.
3. 2-Dehydro-3-deoxy-6-phospho-D-galactonate <=> D-Glyceraldehyde 3-phosphate. 2-Dehydro-3-deoxy-6-phospho-D-galactonate <=> Pyruvate + D-Glyceraldehyde 3-phosphate (R01064, EC 4.1.2.21). Catalysed by 2-dehydro-3-deoxyphosphogalactonate aldolase: J3P73_05225.
4. D-Glyceraldehyde 3-phosphate <=> 3-Phospho-D-glyceroyl phosphate. Reaction R01061 (gap), as in step 2 of module M00002.
5. 3-Phospho-D-glyceroyl phosphate <=> 3-Phospho-D-glycerate. Reaction R01512 (J3P73_20710), as in step 3 of module M00002.

Glycogen biosynthesis, glucose-1P => glycogen/starch (module M00854, complete in this genome):
1. D-Glucose 1-phosphate <=> UDP-glucose. UTP + D-Glucose 1-phosphate <=> Diphosphate + UDP-glucose (R00289, EC 2.7.7.9). Catalysed by UTP--glucose-1-phosphate uridylyltransferase: galU (J3P73_21095).
2. UDP-glucose <=> Amylose. UDP-glucose + Amylose <=> UDP + Amylose (R00292, EC 2.4.1.11). Catalysed by glycogen synthase: J3P73_30105.
3. From the substrate of step 1: D-Glucose 1-phosphate <=> ADP-glucose. Reaction R00948 (glgC), as in step 1 of module M00565.
4. ADP-glucose <=> Amylose. Reaction R02421 (glgA), as in step 2 of module M00565.
5. Amylose <=> Starch. Reaction R02110 (J3P73_12310, glgB), as in step 3 of module M00565.

Molybdenum cofactor biosynthesis, GTP => molybdenum cofactor (module M00880, complete in this genome):
1. GTP <=> (8S)-3',8-Cyclo-7,8-dihydroguanosine 5'-triphosphate. GTP + S-Adenosyl-L-methionine + Reduced acceptor <=> (8S)-3',8-Cyclo-7,8-dihydroguanosine 5'-triphosphate + 5'-Deoxyadenosine + L-Methionine + Acceptor (R09394, EC 4.1.99.22). Catalysed by GTP 3',8-cyclase: moaA (J3P73_13830).
2. (8S)-3',8-Cyclo-7,8-dihydroguanosine 5'-triphosphate <=> Precursor Z. (8S)-3',8-Cyclo-7,8-dihydroguanosine 5'-triphosphate + H2O <=> Precursor Z + Diphosphate (R11372, EC 4.6.1.17). Catalysed by cyclic pyranopterin monophosphate synthase: moaC (J3P73_12700).
3. Precursor Z <=> Molybdopterin. Precursor Z + 2 Thiocarboxy-[sulfur-carrier protein] <=> Molybdopterin + 2 Sulfur-carrier protein (R09395, EC 2.8.1.12). Catalysed by molybdopterin synthase catalytic subunit: J3P73_08880.
4. Molybdopterin <=> Adenylated molybdopterin. ATP + Molybdopterin <=> Diphosphate + Adenylated molybdopterin (R09726, EC 2.7.7.75). Catalysed by molybdopterin adenylyltransferase: moaB (J3P73_05325).
5. Adenylated molybdopterin <=> Molybdoenzyme molybdenum cofactor. Adenylated molybdopterin + Molybdate <=> Molybdoenzyme molybdenum cofactor + AMP + H2O (R09735, EC 2.10.1.1). Catalysed by molybdopterin molybdotransferase: J3P73_12705.

Adenine ribonucleotide biosynthesis, IMP => ADP,ATP (module M00049, complete in this genome):
1. IMP <=> N6-(1,2-Dicarboxyethyl)-AMP. GTP + IMP + L-Aspartate <=> GDP + Orthophosphate + N6-(1,2-Dicarboxyethyl)-AMP (R01135, EC 6.3.4.4). Catalysed by adenylosuccinate synthase: J3P73_19440.
2. N6-(1,2-Dicarboxyethyl)-AMP <=> AMP. N6-(1,2-Dicarboxyethyl)-AMP <=> Fumarate + AMP (R01083, EC 4.3.2.2). Catalysed by adenylosuccinate lyase: J3P73_13245.
3. AMP <=> ADP. ATP + AMP <=> 2 ADP (R00127, EC 2.7.4.3). Catalysed by adenylate kinase: J3P73_10050.
4. ADP <=> ATP. ATP + NDP <=> ADP + Nucleoside triphosphate (R00331, EC 2.7.4.6). Catalysed by nucleoside-diphosphate kinase: ndk.

C1-unit interconversion, prokaryotes (module M00140, complete in this genome):
1. Tetrahydrofolate <=> 5,10-Methylenetetrahydrofolate. 5,10-Methylenetetrahydrofolate + Glycine + H2O <=> Tetrahydrofolate + L-Serine (R00945, EC 2.1.2.1). Catalysed by glycine hydroxymethyltransferase: J3P73_09060.
2. 5,10-Methylenetetrahydrofolate <=> 5,10-Methenyltetrahydrofolate. 5,10-Methylenetetrahydrofolate + NADP+ <=> 5,10-Methenyltetrahydrofolate + NADPH (R01220, EC 1.5.1.5). Catalysed by methylenetetrahydrofolate dehydrogenase (NADP+) / methenyltetrahydrofolate cyclohydrolase: folD (J3P73_04310).
3. 5,10-Methenyltetrahydrofolate <=> 10-Formyltetrahydrofolate. 5,10-Methenyltetrahydrofolate + H2O <=> 10-Formyltetrahydrofolate + H+ (R01655, EC 3.5.4.9). Catalysed by methylenetetrahydrofolate dehydrogenase (NADP+) / methenyltetrahydrofolate cyclohydrolase: folD.
4. 10-Formyltetrahydrofolate <=> Tetrahydrofolate. Tetrahydrofolate + Formate + ATP <=> ADP + Orthophosphate + 10-Formyltetrahydrofolate (R00943, EC 6.3.4.3). Catalysed by formate--tetrahydrofolate ligase: J3P73_18180.

Glycine cleavage system (module M00621, complete in this genome):
1. Glycine + Lipoylprotein <=> [Protein]-S8-aminomethyldihydrolipoyllysine + CO2 (R03425, EC 1.4.4.2). Catalysed by glycine cleavage system P protein (glycine dehydrogenase): gcvP (J3P73_13075).
2. [Protein]-S8-aminomethyldihydrolipoyllysine + Tetrahydrofolate <=> Dihydrolipoylprotein + 5,10-Methylenetetrahydrofolate + Ammonia (R04125, EC 2.1.2.10). Catalysed by glycine cleavage system T protein (aminomethyltransferase): gcvT (J3P73_13065), J3P73_30850, J3P73_30910.
3. Dihydrolipoylprotein <=> Lipoylprotein. Dihydrolipoylprotein + NAD+ <=> Lipoylprotein + NADH + H+ (R03815, EC 1.8.1.4). Catalysed by dihydrolipoyl dehydrogenase: lpdA, J3P73_22925.
4. From the substrate of step 2: Glycine + Tetrahydrofolate <=> Ammonia + 5,10-Methylenetetrahydrofolate. Glycine + Tetrahydrofolate + NAD+ <=> 5,10-Methylenetetrahydrofolate + Ammonia + CO2 + NADH + H+ (R01221, EC 1.4.1.27). Catalysed by glycine cleavage system P protein (glycine dehydrogenase): gcvP; dihydrolipoyl dehydrogenase: lpdA, J3P73_22925; glycine cleavage system T protein (aminomethyltransferase): gcvT, J3P73_30850, J3P73_30910; glycine cleavage system H protein: gcvH (J3P73_13070).

Leucine biosynthesis, 2-oxoisovalerate => 2-oxoisocaproate (module M00432, complete in this genome):
1. 3-Methyl-2-oxobutanoic acid + Acetyl-CoA <=> alpha-Isopropylmalate. alpha-Isopropylmalate + CoA <=> Acetyl-CoA + 3-Methyl-2-oxobutanoic acid + H2O (R01213, EC 2.3.3.13). Catalysed by 2-isopropylmalate synthase: J3P73_08645, leuA (J3P73_18115).
2. alpha-Isopropylmalate => (2R,3S)-3-Isopropylmalate. alpha-Isopropylmalate <=> 2-Isopropylmaleate + H2O (R03968, EC 4.2.1.33). Catalysed by 3-isopropylmalate/(R)-2-methylmalate dehydratase large subunit: leuC (J3P73_23530); 3-isopropylmalate/(R)-2-methylmalate dehydratase small subunit: leuD (J3P73_24355), J3P73_26430. Then: (2R,3S)-3-Isopropylmalate <=> 2-Isopropylmaleate + H2O (R04001, EC 4.2.1.33). Catalysed by 3-isopropylmalate/(R)-2-methylmalate dehydratase large subunit: leuC; 3-isopropylmalate/(R)-2-methylmalate dehydratase small subunit: leuD, J3P73_26430.
3. (2R,3S)-3-Isopropylmalate <=> 4-Methyl-2-oxopentanoate. (2R,3S)-3-Isopropylmalate + NAD+ <=> (2S)-2-Isopropyl-3-oxosuccinate + NADH + H+ (R04426, EC 1.1.1.85). Catalysed by 3-isopropylmalate dehydrogenase: leuB (J3P73_24365). Then: 4-Methyl-2-oxopentanoate + CO2 <=> (2S)-2-Isopropyl-3-oxosuccinate (R01652). Non-enzymatic.

Fatty acid biosynthesis, initiation (module M00082, complete in this genome):
1. Acetyl-CoA <=> Malonyl-CoA. ATP + Acetyl-CoA + HCO3- <=> ADP + Orthophosphate + Malonyl-CoA (R00742, EC 6.4.1.2). Catalysed by acetyl-CoA carboxylase, biotin carboxylase subunit: accC (J3P73_11115), J3P73_34030; acetyl-CoA carboxylase carboxyl transferase subunit alpha: J3P73_22560; acetyl-CoA carboxylase carboxyl transferase subunit beta: J3P73_00120; acetyl-CoA carboxylase biotin carboxyl carrier protein: J3P73_11120, J3P73_34035; acetyl-CoA/propionyl-CoA/long-chain acyl-CoA carboxylase, biotin carboxylase, biotin carboxyl carrier protein: J3P73_34810.
2. Malonyl-CoA <=> Malonyl-[acyl-carrier protein]. Malonyl-CoA + Acyl-carrier protein <=> CoA + Malonyl-[acyl-carrier protein] (R01626, EC 2.3.1.39). Catalysed by [acyl-carrier-protein] S-malonyltransferase: fabD (J3P73_08740).
3. From the substrate of step 1: Acetyl-CoA <=> Acetyl-[acyl-carrier protein]. Reaction R01624. No gene is listed for this step.
4. Acetyl-[acyl-carrier protein] + Malonyl-[acyl-carrier protein] <=> Acetoacetyl-[acp]. Reaction R04355 (fabB, fabF, J3P73_14355, J3P73_14360), as in step 1 of module M00083.
  Alternative to steps 3-4: Acetyl-CoA + Malonyl-[acyl-carrier protein] <=> Acetoacetyl-[acp]. Acetyl-CoA + Malonyl-[acyl-carrier protein] <=> Acetoacetyl-[acp] + CoA + CO2 (R10707, EC 2.3.1.180). Catalysed by 3-oxoacyl-[acyl-carrier-protein] synthase III: J3P73_09160.

dTDP-L-Rha biosynthesis, Glc-1P => dTDP-L-Rha (module M00793, complete in this genome):
1. D-Glucose 1-phosphate <=> dTDP-glucose. dTTP + D-Glucose 1-phosphate <=> Diphosphate + dTDP-glucose (R02328, EC 2.7.7.24). Catalysed by glucose-1-phosphate thymidylyltransferase: rfbA (J3P73_09080).
2. dTDP-glucose <=> dTDP-4-oxo-6-deoxy-D-glucose. dTDP-glucose <=> dTDP-4-oxo-6-deoxy-D-glucose + H2O (R06513, EC 4.2.1.46). Catalysed by dTDP-glucose 4,6-dehydratase: rfbB (J3P73_09090).
3. dTDP-4-oxo-6-deoxy-D-glucose <=> dTDP-4-dehydro-beta-L-rhamnose (R06514, EC 5.1.3.13). Catalysed by dTDP-4-dehydrorhamnose 3,5-epimerase: rfbC (J3P73_01480), rfbC (J3P73_09095).
4. dTDP-4-dehydro-beta-L-rhamnose <=> dTDP-L-rhamnose. dTDP-L-rhamnose + NADP+ <=> dTDP-4-dehydro-beta-L-rhamnose + NADPH + H+ (R02777, EC 1.1.1.133). Catalysed by dTDP-4-dehydrorhamnose reductase: rfbD (J3P73_09085).

Lipoic acid biosynthesis, plants and bacteria, octanoyl-ACP => dihydrolipoyl-E2/H (module M00881, complete in this genome):
1. Octanoyl-[acp] <=> [Lipoyl-carrier protein E2]-N6-octanoyl-L-lysine. Octanoyl-[acp] + Lipoyl-carrier protein E2 <=> [Lipoyl-carrier protein E2]-N6-octanoyl-L-lysine + Acyl-carrier protein (R12427, EC 2.3.1.181). Catalysed by lipoyl(octanoyl) transferase: lipB (J3P73_12965).
2. [Lipoyl-carrier protein E2]-N6-octanoyl-L-lysine <=> Enzyme N6-(dihydrolipoyl)lysine. [Lipoyl-carrier protein E2]-N6-octanoyl-L-lysine + [Fe-S] cluster scaffold protein carrying a [4Fe-4S]2+ cluster + 2 S-Adenosyl-L-methionine + 2 Reduced [2Fe-2S] ferredoxin + 8 H+ <=> Enzyme N6-(dihydrolipoyl)lysine + [Fe-S] cluster scaffold protein + 2 Hydrogen sulfide + 4 Fe2+ + 2 L-Methionine + 2 5'-Deoxyadenosine + 2 Oxidized [2Fe-2S] ferredoxin (R12423, EC 2.8.1.8). Catalysed by lipoyl synthase: lipA (J3P73_11550).
3. From the substrate of step 1: Octanoyl-[acp] <=> [Glycine cleavage system H]-N6-octanoyl-L-lysine. Octanoyl-[acp] + Glycine cleavage system H <=> [Glycine cleavage system H]-N6-octanoyl-L-lysine + Acyl-carrier protein (R12428, EC 2.3.1.181). Catalysed by lipoyl(octanoyl) transferase: lipB.
4. [Glycine cleavage system H]-N6-octanoyl-L-lysine <=> Dihydrolipoylprotein. [Glycine cleavage system H]-N6-octanoyl-L-lysine + [Fe-S] cluster scaffold protein carrying a [4Fe-4S]2+ cluster + 2 S-Adenosyl-L-methionine + 2 Reduced [2Fe-2S] ferredoxin + 8 H+ <=> Dihydrolipoylprotein + [Fe-S] cluster scaffold protein + 2 Hydrogen sulfide + 4 Fe2+ + 2 L-Methionine + 2 5'-Deoxyadenosine + 2 Oxidized [2Fe-2S] ferredoxin (R12424, EC 2.8.1.8). Catalysed by lipoyl synthase: lipA.

Guanine ribonucleotide degradation, GMP => Urate (module M00959, complete in this genome):
1. GMP <=> Guanosine. GMP + H2O <=> Guanosine + Orthophosphate (R01227, EC 3.1.3.5). Catalysed by 5'/3'-nucleotidase: surE; 5'-nucleotidase / UDP-sugar diphosphatase: J3P73_21060.
2. Guanosine <=> Guanine. Guanosine + Orthophosphate <=> Guanine + alpha-D-Ribose 1-phosphate (R02147, EC 2.4.2.1). Catalysed by purine-nucleoside phosphorylase: J3P73_01270; purine-nucleoside/S-methyl-5'-thioadenosine phosphorylase / adenosine deaminase: pgeF.
3. Guanine <=> Xanthine. Guanine + H2O <=> Xanthine + Ammonia (R01676, EC 3.5.4.3). Catalysed by guanine deaminase: guaD (J3P73_18435).
4. Xanthine <=> Urate. Reaction R02103 (J3P73_25895, J3P73_25890, xdhA, xdhB, paoA), as in step 7 of module M00958.

Ectoine degradation, ectoine => aspartate (module M00919, complete in this genome):
1. Ectoine <=> N(alpha)-Acetyl-L-2,4-diaminobutyrate. Ectoine + H2O <=> N(alpha)-Acetyl-L-2,4-diaminobutyrate (R09800, EC 3.5.4.44). Catalysed by ectoine hydrolase: doeA (J3P73_24735), J3P73_35965.
2. N(alpha)-Acetyl-L-2,4-diaminobutyrate <=> L-2,4-Diaminobutanoate. N(alpha)-Acetyl-L-2,4-diaminobutyrate + H2O <=> L-2,4-Diaminobutanoate + Acetate (R09801, EC 3.5.1.125). Catalysed by N2-acetyl-L-2,4-diaminobutanoate deacetylase: doeB (J3P73_24740).
3. L-2,4-Diaminobutanoate <=> L-Aspartate 4-semialdehyde. L-Glutamate + L-Aspartate 4-semialdehyde <=> 2-Oxoglutarate + L-2,4-Diaminobutanoate (R06977, EC 2.6.1.76). Catalysed by diaminobutyrate-2-oxoglutarate transaminase: ectB (J3P73_36030); L-2,4-diaminobutyrate transaminase: J3P73_24680, J3P73_35925.
4. L-Aspartate 4-semialdehyde <=> L-Aspartate. L-Aspartate 4-semialdehyde + NAD+ + H2O <=> L-Aspartate + NADH + H+ (R09805, EC 1.2.1.-). Catalysed by aspartate-semialdehyde dehydrogenase: J3P73_24685.

Thiamine salvage pathway, HMP/HET => TMP (module M00899, complete in this genome):
1. 5-(2-Hydroxyethyl)-4-methylthiazole <=> 4-Methyl-5-(2-phosphooxyethyl)thiazole. ATP + 5-(2-Hydroxyethyl)-4-methylthiazole <=> ADP + 4-Methyl-5-(2-phosphooxyethyl)thiazole (R04448, EC 2.7.1.50). Catalysed by hydroxyethylthiazole kinase: thiM (J3P73_30365).
2. New starting compound: 4-Amino-5-hydroxymethyl-2-methylpyrimidine <=> 4-Amino-2-methyl-5-(phosphooxymethyl)pyrimidine. ATP + 4-Amino-5-hydroxymethyl-2-methylpyrimidine <=> ADP + 4-Amino-2-methyl-5-(phosphooxymethyl)pyrimidine (R03471, EC 2.7.1.49). Catalysed by hydroxymethylpyrimidine/phosphomethylpyrimidine kinase: thiD (J3P73_30355).
3. 4-Amino-2-methyl-5-(phosphooxymethyl)pyrimidine <=> 4-Amino-5-hydroxymethyl-2-methylpyrimidine diphosphate. ATP + 4-Amino-2-methyl-5-(phosphooxymethyl)pyrimidine <=> ADP + 4-Amino-5-hydroxymethyl-2-methylpyrimidine diphosphate (R04509, EC 2.7.4.7). Catalysed by hydroxymethylpyrimidine/phosphomethylpyrimidine kinase: thiD.
4. 4-Amino-5-hydroxymethyl-2-methylpyrimidine diphosphate + 4-Methyl-5-(2-phosphooxyethyl)thiazole <=> Thiamin monophosphate. 4-Amino-5-hydroxymethyl-2-methylpyrimidine diphosphate + 4-Methyl-5-(2-phosphooxyethyl)thiazole <=> Diphosphate + Thiamin monophosphate (R03223, EC 2.5.1.3). Catalysed by thiamine-phosphate pyrophosphorylase: J3P73_20860, thiE (J3P73_30360), J3P73_36250.

Serine biosynthesis, glycerate-3P => serine (module M00020, complete in this genome):
1. 3-Phospho-D-glycerate <=> 3-Phosphonooxypyruvate. 3-Phospho-D-glycerate + NAD+ <=> 3-Phosphonooxypyruvate + NADH + H+ (R01513, EC 1.1.1.95). Catalysed by D-3-phosphoglycerate dehydrogenase / 2-oxoglutarate reductase: J3P73_20450, J3P73_26935.
2. 3-Phosphonooxypyruvate <=> O-Phospho-L-serine. O-Phospho-L-serine + 2-Oxoglutarate <=> 3-Phosphonooxypyruvate + L-Glutamate (R04173, EC 2.6.1.52). Catalysed by phosphoserine aminotransferase: J3P73_20455.
3. O-Phospho-L-serine <=> L-Serine. O-Phospho-L-serine + H2O <=> L-Serine + Orthophosphate (R00582, EC 3.1.3.3). Catalysed by phosphoserine phosphatase: serB (J3P73_16605).

Phenylalanine biosynthesis, chorismate => phenylpyruvate => phenylalanine (module M00024, complete in this genome):
1. Chorismate <=> Prephenate (R01715, EC 5.4.99.5). Catalysed by chorismate mutase: J3P73_23495.
2. Prephenate <=> Phenylpyruvate. Prephenate <=> Phenylpyruvate + H2O + CO2 (R01373, EC 4.2.1.51). Catalysed by prephenate dehydratase: J3P73_00950.
3. Phenylpyruvate <=> L-Phenylalanine. L-Phenylalanine + 2-Oxoglutarate <=> Phenylpyruvate + L-Glutamate (R00694, EC 2.6.1.1, 2.6.1.57, 2.6.1.9). Catalysed by aspartate aminotransferase: J3P73_17740, J3P73_34005; aspartate aminotransferase: J3P73_23130; histidinol-phosphate aminotransferase: J3P73_08345, J3P73_22465, J3P73_23910, J3P73_35750; aromatic-amino-acid transaminase: J3P73_27540.

Tyrosine biosynthesis, chorismate => arogenate => tyrosine (module M00040, complete in this genome):
1. Chorismate <=> Prephenate. Reaction R01715 (J3P73_23495), as in step 1 of module M00024.
2. Prephenate <=> L-Arogenate. Oxaloacetate + L-Arogenate <=> L-Aspartate + Prephenate (R01731, EC 2.6.1.57). Catalysed by aromatic-amino-acid transaminase: J3P73_27540.
3. L-Arogenate <=> L-Tyrosine. L-Arogenate + NAD+ <=> L-Tyrosine + CO2 + NADH + H+ (R00732, EC 1.3.1.43). Catalysed by cyclohexadieny/prephenate dehydrogenase: J3P73_22460.

Proline biosynthesis, glutamate => proline (module M00015, complete in this genome):
1. L-Glutamate <=> L-Glutamyl 5-phosphate. ATP + L-Glutamate <=> ADP + L-Glutamyl 5-phosphate (R00239, EC 2.7.2.11). Catalysed by glutamate 5-kinase: J3P73_24240.
2. L-Glutamyl 5-phosphate <=> L-Glutamate 5-semialdehyde. L-Glutamate 5-semialdehyde + Orthophosphate + NADP+ <=> L-Glutamyl 5-phosphate + NADPH + H+ (R03313, EC 1.2.1.41). Catalysed by glutamate-5-semialdehyde dehydrogenase: J3P73_24245.
3. L-Glutamate 5-semialdehyde <=> (S)-1-Pyrroline-5-carboxylate. L-Glutamate 5-semialdehyde <=> (S)-1-Pyrroline-5-carboxylate + H2O (R03314). Non-enzymatic.
4. (S)-1-Pyrroline-5-carboxylate <=> L-Proline. L-Proline + NADP+ <=> (S)-1-Pyrroline-5-carboxylate + NADPH + H+ (R01251, EC 1.5.1.2). Catalysed by pyrroline-5-carboxylate reductase: J3P73_17825, J3P73_25130, J3P73_35865.

Propanoyl-CoA metabolism, propanoyl-CoA => succinyl-CoA (module M00741, complete in this genome):
1. Propanoyl-CoA <=> (S)-Methylmalonyl-CoA. ATP + Propanoyl-CoA + HCO3- <=> ADP + Orthophosphate + (S)-Methylmalonyl-CoA (R01859, EC 6.4.1.3). Catalysed by propionyl-CoA carboxylase alpha subunit: J3P73_12985; propionyl-CoA carboxylase beta subunit: J3P73_13020; acetyl-CoA/propionyl-CoA/long-chain acyl-CoA carboxylase, biotin carboxylase, biotin carboxyl carrier protein: J3P73_34810.
2. (S)-Methylmalonyl-CoA <=> (R)-Methylmalonyl-CoA. (R)-Methylmalonyl-CoA <=> (S)-Methylmalonyl-CoA (R02765, EC 5.1.99.1). Catalysed by methylmalonyl-CoA/ethylmalonyl-CoA epimerase: mce (J3P73_09615).
3. (R)-Methylmalonyl-CoA <=> Succinyl-CoA (R00833, EC 5.4.99.2). Catalysed by methylmalonyl-CoA mutase: scpA (J3P73_32535).

UDP-Glc biosynthesis, Glc => UDP-Glc (module M00549, complete in this genome):
1. alpha-D-Glucose <=> alpha-D-Glucose 6-phosphate. ATP + alpha-D-Glucose <=> ADP + alpha-D-Glucose 6-phosphate (R01786, EC 2.7.1.2). Catalysed by glucokinase: J3P73_01155; glucokinase: J3P73_24665.
2. alpha-D-Glucose 6-phosphate <=> D-Glucose 1-phosphate. D-Glucose 1-phosphate <=> alpha-D-Glucose 6-phosphate (R00959, EC 5.4.2.2). Catalysed by phosphoglucomutase: J3P73_21290.
3. D-Glucose 1-phosphate <=> UDP-glucose. Reaction R00289 (galU), as in step 1 of module M00854.

Betaine biosynthesis, choline => betaine (module M00555, complete in this genome):
1. Choline <=> Betaine aldehyde. Choline + Acceptor <=> Betaine aldehyde + Reduced acceptor (R01025, EC 1.1.99.1). Catalysed by choline dehydrogenase: betA (J3P73_07150).
2. Betaine aldehyde <=> Betaine. Betaine aldehyde + NAD+ + H2O <=> Betaine + NADH + 2 H+ (R02565, EC 1.2.1.8). Catalysed by betaine-aldehyde dehydrogenase: betB (J3P73_07155), J3P73_25090. Alternatively: Betaine aldehyde + NADP+ + H2O <=> Betaine + NADPH + 2 H+ (R02566, EC 1.2.1.8). Catalysed by betaine-aldehyde dehydrogenase: betB, J3P73_25090.

Assimilatory nitrate reduction, nitrate => ammonia (module M00531, complete in this genome):
1. Nitrate <=> Nitrite. Nitrite + Acceptor + H2O <=> Nitrate + Reduced acceptor (R00798, EC 1.7.99.-). Catalysed by assimilatory nitrate reductase catalytic subunit: J3P73_10565.
2. Nitrite <=> Ammonia. Ammonia + 3 NAD+ + 2 H2O <=> Nitrite + 3 NADH + 3 H+ (R00787, EC 1.7.1.4). Catalysed by nitrite reductase [NAD(P)H] small subunit: nirD (J3P73_10570); nitrite reductase [NAD(P)H] large subunit: J3P73_10575. Alternatively: Ammonia + 3 NADP+ + 2 H2O <=> Nitrite + 3 NADPH + 3 H+ (R00789, EC 1.7.1.4). Catalysed by nitrite reductase [NAD(P)H] small subunit: nirD; nitrite reductase [NAD(P)H] large subunit: J3P73_10575.

Phosphatidylcholine (PC) biosynthesis, PE => PC (module M00091, complete in this genome):
1. Phosphatidylethanolamine <=> Phosphatidyl-N-methylethanolamine. S-Adenosyl-L-methionine + Phosphatidylethanolamine <=> S-Adenosyl-L-homocysteine + Phosphatidyl-N-methylethanolamine (R02056, EC 2.1.1.17). Catalysed by phosphatidylethanolamine/phosphatidyl-N-methylethanolamine N-methyltransferase: J3P73_01925, J3P73_02670, J3P73_07605, J3P73_30820.
2. Phosphatidyl-N-methylethanolamine <=> Phosphatidyl-N-dimethylethanolamine. S-Adenosyl-L-methionine + Phosphatidyl-N-methylethanolamine <=> S-Adenosyl-L-homocysteine + Phosphatidyl-N-dimethylethanolamine (R03424, EC 2.1.1.71). Catalysed by phosphatidylethanolamine/phosphatidyl-N-methylethanolamine N-methyltransferase: J3P73_01925, J3P73_02670, J3P73_07605, J3P73_30820.
3. Phosphatidyl-N-dimethylethanolamine <=> Phosphatidylcholine. S-Adenosyl-L-methionine + Phosphatidyl-N-dimethylethanolamine <=> S-Adenosyl-L-homocysteine + Phosphatidylcholine (R01320, EC 2.1.1.71). Catalysed by phosphatidylethanolamine/phosphatidyl-N-methylethanolamine N-methyltransferase: J3P73_01925, J3P73_02670, J3P73_07605, J3P73_30820.

Phosphatidylethanolamine (PE) biosynthesis, PA => PS => PE (module M00093, complete in this genome):
1. Phosphatidate <=> CDP-diacylglycerol. CTP + Phosphatidate <=> Diphosphate + CDP-diacylglycerol (R01799, EC 2.7.7.41). Catalysed by phosphatidate cytidylyltransferase: J3P73_11435, J3P73_32975.
2. CDP-diacylglycerol <=> Phosphatidylserine. CDP-diacylglycerol + L-Serine <=> CMP + Phosphatidylserine (R01800, EC 2.7.8.8). Catalysed by CDP-diacylglycerol---serine O-phosphatidyltransferase: pssA (J3P73_08615).
3. Phosphatidylserine <=> Phosphatidylethanolamine. Phosphatidylserine <=> Phosphatidylethanolamine + CO2 (R02055, EC 4.1.1.65). Catalysed by phosphatidylserine decarboxylase: J3P73_08620.

Arginine biosynthesis, ornithine => arginine (module M00844, complete in this genome):
1. Carbamoyl phosphate + L-Ornithine <=> L-Citrulline. Carbamoyl phosphate + L-Ornithine <=> Orthophosphate + L-Citrulline (R01398, EC 2.1.3.3). Catalysed by ornithine carbamoyltransferase: argF (J3P73_03180), J3P73_21230.
2. L-Citrulline + L-Aspartate <=> N-(L-Arginino)succinate. ATP + L-Citrulline + L-Aspartate <=> AMP + Diphosphate + N-(L-Arginino)succinate (R01954, EC 6.3.4.5). Catalysed by argininosuccinate synthase: J3P73_15290, J3P73_23320.
3. N-(L-Arginino)succinate <=> L-Arginine + Fumarate. N-(L-Arginino)succinate <=> Fumarate + L-Arginine (R01086, EC 4.3.2.1). Catalysed by argininosuccinate lyase: argH (J3P73_22390).

UDP-Xyl/L-Ara biosynthesis, UDP-Glc => UDP-Xyl => UDP-L-Ala (module M00997, complete in this genome):
1. UDP-glucose <=> UDP-glucuronate. UDP-glucose + H2O + 2 NAD+ <=> UDP-glucuronate + 2 NADH + 2 H+ (R00286, EC 1.1.1.22). Catalysed by UDPglucose 6-dehydrogenase: J3P73_18895.
2. UDP-glucuronate <=> UDP-D-xylose. UDP-glucuronate <=> UDP-D-xylose + CO2 (R01384, EC 4.1.1.35). Catalysed by UDP-glucuronate decarboxylase: J3P73_00420, J3P73_03360, J3P73_18685, J3P73_32335.
3. UDP-D-xylose <=> UDP-L-arabinose. UDP-L-arabinose <=> UDP-D-xylose (R01473, EC 5.1.3.5). Catalysed by UDP-arabinose 4-epimerase: galE (J3P73_00425), galE (J3P73_03355).

UDP-QuiNAc biosynthesis, UDP-GlcNAc => UDP-QuiNAc (module M01009, complete in this genome):
1. UDP-N-acetyl-alpha-D-glucosamine <=> UDP-2-acetamido-4-dehydro-2,6-dideoxyglucose. UDP-N-acetyl-alpha-D-glucosamine <=> UDP-2-acetamido-4-dehydro-2,6-dideoxyglucose + H2O (R10266, EC 4.2.1.135). Catalysed by UDP-N-acetylglucosamine 4,6-dehydratase: J3P73_33385.
2. UDP-2-acetamido-4-dehydro-2,6-dideoxyglucose <=> UDP-2-acetamido-2,6-dideoxy-alpha-D-glucose. UDP-2-acetamido-4-dehydro-2,6-dideoxyglucose + NADPH + H+ <=> UDP-2-acetamido-2,6-dideoxy-alpha-D-glucose + NADP+ (R12556, EC 1.1.1.426). Catalysed by UDP-N-acetyl-alpha-D-quinovosamine dehydrogenase: J3P73_16880. Alternatively: UDP-2-acetamido-4-dehydro-2,6-dideoxyglucose + NADH + H+ <=> UDP-2-acetamido-2,6-dideoxy-alpha-D-glucose + NAD+ (R12760, EC 1.1.1.426). Catalysed by UDP-N-acetyl-alpha-D-quinovosamine dehydrogenase: J3P73_16880.

Cysteine biosynthesis, serine => cysteine (module M00021, complete in this genome):
1. L-Serine <=> O-Acetyl-L-serine. L-Serine + Acetyl-CoA <=> O-Acetyl-L-serine + CoA (R00586, EC 2.3.1.30). Catalysed by serine O-acetyltransferase: cysE (J3P73_11335), cysE (J3P73_21475), cysE (J3P73_26415).
2. O-Acetyl-L-serine + Hydrogen sulfide <=> L-Cysteine. O-Acetyl-L-serine + Hydrogen sulfide <=> L-Cysteine + Acetate (R00897, EC 2.5.1.47). Catalysed by cysteine synthase: cysK (J3P73_01990), J3P73_10515.

Polyamine biosynthesis, arginine => ornithine => putrescine (module M00134, complete in this genome):
1. L-Arginine <=> L-Ornithine. L-Arginine + H2O <=> L-Ornithine + Urea (R00551, EC 3.5.3.1). Catalysed by arginase: rocF (J3P73_22695).
2. L-Ornithine <=> Putrescine. L-Ornithine <=> Putrescine + CO2 (R00670, EC 4.1.1.17). Catalysed by ornithine decarboxylase: J3P73_21495.

Glutathione biosynthesis, glutamate => glutathione (module M00118, complete in this genome):
1. L-Glutamate <=> gamma-L-Glutamyl-L-cysteine. ATP + L-Glutamate + L-Cysteine <=> ADP + Orthophosphate + gamma-L-Glutamyl-L-cysteine (R00894, EC 6.3.2.2). Catalysed by glutamate---cysteine ligase: J3P73_04920.
2. gamma-L-Glutamyl-L-cysteine <=> Glutathione. ATP + gamma-L-Glutamyl-L-cysteine + Glycine <=> ADP + Orthophosphate + Glutathione (R00497, EC 6.3.2.3). Catalysed by glutathione synthase: gshB (J3P73_01980).

CAM (Crassulacean acid metabolism), light (module M00169, complete in this genome):
1. (S)-Malate <=> Pyruvate + CO2. (S)-Malate + NADP+ <=> Pyruvate + CO2 + NADPH + H+ (R00216, EC 1.1.1.40). Catalysed by malate dehydrogenase (oxaloacetate-decarboxylating)(NADP+): J3P73_02330, J3P73_13630.
2. Pyruvate <=> Phosphoenolpyruvate. ATP + Pyruvate + Orthophosphate <=> AMP + Phosphoenolpyruvate + Diphosphate (R00206, EC 2.7.9.1). Catalysed by pyruvate, orthophosphate dikinase: J3P73_06100.

Glycogen degradation, glycogen => glucose-6P (module M00855, complete in this genome):
1. Starch <=> D-Glucose 1-phosphate. Starch + Orthophosphate <=> Amylose + D-Glucose 1-phosphate (R02111, EC 2.4.1.1). Catalysed by glycogen phosphorylase: J3P73_21270; 4-alpha-glucanotransferase: malQ (J3P73_27610); glycogen debranching enzyme: glgX (J3P73_21295).
2. D-Glucose 1-phosphate <=> D-Glucose 6-phosphate (R08639, EC 5.4.2.2). Catalysed by phosphoglucomutase: J3P73_21290.

Proline degradation, proline => glutamate (module M00970, complete in this genome):
1. L-Proline <=> (S)-1-Pyrroline-5-carboxylate. L-Proline + Quinone <=> (S)-1-Pyrroline-5-carboxylate + Hydroquinone (R01253, EC 1.5.5.2). Catalysed by RHH-type transcriptional regulator, proline utilization regulon repressor / proline dehydrogenase / delta 1-pyrroline-5-carboxylate dehydrogenase: putA (J3P73_26775).
